PEP-dependent transporter in an organism or community that the file does not name
Subsystem of SRR9275041.asm1 (Gibbons-Lab/2021_microbiome_course_data), a genome-scale metabolic model of an organism or community that the file does not name. It holds 3 reactions and 2 genes.
The model file names no subsystems; reactions are grouped by the subsystem or pathway that their identifiers have in BiGG, VMH, KEGG or MetaCyc, so a group may be only a fragment of its pathway.

1. FUCpts
   L-fuculose [extracellular space] + Phosphoenolpyruvate [cytosol] => L-Fuculose 1-phosphate [cytosol] + Pyruvate [cytosol]

2. GLCADpts
   Alpha D-glucose [extracellular space] + Phosphoenolpyruvate [cytosol] => Alpha-D-glucose 6 phosphate [cytosol] + Pyruvate [cytosol]
   Genes: k141_60_15

3. D-sorbitol transport via PEP:Pyr PTS
   Phosphoenolpyruvate [cytosol] + D-Sorbitol [extracellular space] => Pyruvate [cytosol] + D-Sorbitol 6-phosphate [cytosol]
   Genes: k141_25_62